One subsystem of Staphylococcus_warneri (RamanLab/Metabolic-Modelling-of-the-ISS-Microbiome), a genome-scale metabolic model of Staphylococcus warneri: 4 reactions and 3 genes.
The model file names no subsystems; reactions are grouped by the subsystem or pathway that their identifiers have in BiGG, VMH, KEGG or MetaCyc, so a group may be only a fragment of its pathway.

1. D-erythrose 4-phosphate:NAD+ oxidoreductase, EC 1.2.1.72
   H2O + NAD + D-Erythrose4-phosphate → NADH + 2 H+ + 4-Phosphoerythronate  (cytosol)
   Genes: gap

2. NAD-dependent threonine 4-phosphate dehydrogenase, EC 1.1.1.262
   NAD + 4-(Phosphonooxy)-threonine ⇌ NADH + H+ + 2-Amino-3-oxo-4-phosphonooxybutyrate  (cytosol)
   Genes: D3P10_RS00990

3. O-Phospho-4-hydroxy-L-threonine phospho-lyase (adding water), EC 4.2.3.1
   H2O + 4-(Phosphonooxy)-threonine → Phosphate + 4-Hydroxy-L-threonine  (cytosol)
   Genes: thrC

4. Pyridoxal 5-phosphate synthase
   L-Glutamine + Glyceraldehyde3-phosphate + D-Ribulose5-phosphate → H+ + Pyridoxal phosphate + 3 H2O + L-Glutamate + Phosphate  (cytosol)

Genes: gap, D3P10_RS00990, thrC

Subsystem: Vitamin B6 metabolism